Starch and sucrose metabolism in Gardnerella vaginalis
Subsystem of 2702.512 (emmamglass/bacterialvaginosis_interactions), a genome-scale metabolic model of Gardnerella vaginalis. It holds 9 reactions and 14 genes.
The model file names no subsystems; reactions are grouped by the subsystem or pathway that their identifiers have in BiGG, VMH, KEGG or MetaCyc, so a group may be only a fragment of its pathway.
The model names genes by KEGG entries, such as gwc:GWCH70_0704. These are probably homologs, not this organism's own genes.

reaction | equation | compartment | EC | gene rule | PMID
rxn32595_c: maltose glucohydrolase | Maltose + H2O <-> 2 ALPHA-D-GLUCOSE | cytosol | 3.2.1.20 | gwc:GWCH70_0704 | -
rxn28256_c: R06088 | H2O + Sucrose <-> FRUCTOSE + ALPHA-D-GLUCOSE | cytosol | 3.2.1.20, 3.2.1.26, 3.2.1.48 | gwc:GWCH70_0704 | -
rxn15233_c: Isomaltose 6-alpha-D-glucanohydrolase | Brachiose + H2O <-> beta-D-Glucose + ALPHA-D-GLUCOSE | cytosol | 3.2.1.10 | gva:HMPREF0424_1332 | -
rxn33580_c: Cellobiose Glucohydrolase | CELB + H2O <-> 2 beta-D-Glucose | cytosol | 3.2.1.21 | now:GBF35_11770 or noa:BKM31_32915 | -
rxn38344_c: Hexokinase | ATP + FRUCTOSE <-> ADP + H+ + 6-O-phosphonato-beta-D-fructofuranose | cytosol | 2.7.1.1, 2.7.1.4 | gva:HMPREF0424_0462 | -
rxn01967_c: beta-D-Glucose 1-phosphate 1,6-phosphomutase | beta-D-Glucose 1-phosphate <-> beta-D-Glucose 6-phosphate | cytosol | 5.4.2.6 | ten:LPB136_00685 or falb:HYN59_11795 | -
rxn31426_c: 1,4-alpha-D-Glucan:orthophosphate alpha-D-glucosyltransferase | Amylose + Glucose-1-phosphate <-> Starch + Phosphate | cytosol | 2.4.1.1 | gva:HMPREF0424_1299 or gva:HMPREF0424_0251 or gvg:HMPREF0421_21227 or gva:HMPREF0424_0023 or gva:HMPREF0424_0610 or gva:HMPREF0424_1298 | -
rxn15226_c: Maltose alpha-D-glucosylmutase | Maltose <-> TRHL | cytosol | 5.4.99.16 | gva:HMPREF0424_1294 | -
rxn06403_c: D-Glucoside glucohydrolase | D-Glucoside + H2O <-> D-Glucose + ROH | cytosol | 3.2.1.21 | now:GBF35_11770 or noa:BKM31_32915 | -